Pathway: Pinene, camphor and geraniol degradation - Psychrobacter sp. AntiMn-1
KEGG pathway psya00907
Organism: Psychrobacter sp. AntiMn-1 (Prokaryotes > Bacteria > other Gammaproteobacteria > Psychrobacter)
The steps and any description are KEGG's general ones. This genome's genes are matched to them by orthology.
Class: Metabolism > Metabolism of terpenoids and polyketides

Reactions:
3-Hydroxy-3-(4-methylpent-3-en-1-yl)glutaryl-CoA => 7-Methyl-3-oxo-6-octenoyl-CoA. 3-Hydroxy-3-(4-methylpent-3-en-1-yl)glutaryl-CoA <=> 7-Methyl-3-oxo-6-octenoyl-CoA + Acetate (R08090, EC 4.1.3.4). Catalysed by hydroxymethylglutaryl-CoA lyase: AOT82_1409.
7-Methyl-3-oxo-6-octenoyl-CoA => 5-Methylhex-4-enoyl-CoA. 7-Methyl-3-oxo-6-octenoyl-CoA + CoA <=> 5-Methylhex-4-enoyl-CoA + Acetyl-CoA (R08091, EC 2.3.1.16). Catalysed by acetyl-CoA acyltransferase: AOT82_2141.
(2E)-5-Methylhexa-2,4-dienoyl-CoA => 3-Hydroxy-5-methylhex-4-enoyl-CoA. (2E)-5-Methylhexa-2,4-dienoyl-CoA + H2O <=> 3-Hydroxy-5-methylhex-4-enoyl-CoA (R08093, EC 4.2.1.17). Catalysed by enoyl-CoA hydratase: AOT82_348; 3-hydroxyacyl-CoA dehydrogenase / enoyl-CoA hydratase / 3-hydroxybutyryl-CoA epimerase: AOT82_721; 3-hydroxyacyl-CoA dehydrogenase / enoyl-CoA hydratase / 3-hydroxybutyryl-CoA epimerase / enoyl-CoA isomerase: AOT82_2140.
3-Hydroxy-5-methylhex-4-enoyl-CoA => 5-Methyl-3-oxo-4-hexenoyl-CoA. 3-Hydroxy-5-methylhex-4-enoyl-CoA + NAD+ <=> 5-Methyl-3-oxo-4-hexenoyl-CoA + NADH + H+ (R08094, EC 1.1.1.35). Catalysed by 3-hydroxyacyl-CoA dehydrogenase / enoyl-CoA hydratase / 3-hydroxybutyryl-CoA epimerase: AOT82_721; 3-hydroxyacyl-CoA dehydrogenase / enoyl-CoA hydratase / 3-hydroxybutyryl-CoA epimerase / enoyl-CoA isomerase: AOT82_2140.
5-Methyl-3-oxo-4-hexenoyl-CoA => 3-Methylcrotonyl-CoA. 5-Methyl-3-oxo-4-hexenoyl-CoA + CoA <=> 3-Methylcrotonyl-CoA + Acetyl-CoA (R08095, EC 2.3.1.16). Catalysed by acetyl-CoA acyltransferase: AOT82_2141.
cis-2-Methyl-5-isopropylhexa-2,5-dienoyl-CoA => 3-Hydroxy-2,6-dimethyl-5-methylene-heptanoyl-CoA. cis-2-Methyl-5-isopropylhexa-2,5-dienoyl-CoA + H2O <=> 3-Hydroxy-2,6-dimethyl-5-methylene-heptanoyl-CoA (R06411, EC 4.2.1.17). Catalysed by enoyl-CoA hydratase: AOT82_348; 3-hydroxyacyl-CoA dehydrogenase / enoyl-CoA hydratase / 3-hydroxybutyryl-CoA epimerase: AOT82_721; 3-hydroxyacyl-CoA dehydrogenase / enoyl-CoA hydratase / 3-hydroxybutyryl-CoA epimerase / enoyl-CoA isomerase: AOT82_2140.
trans-2-Methyl-5-isopropylhexa-2,5-dienoyl-CoA => 3-Hydroxy-2,6-dimethyl-5-methylene-heptanoyl-CoA. trans-2-Methyl-5-isopropylhexa-2,5-dienoyl-CoA + H2O <=> 3-Hydroxy-2,6-dimethyl-5-methylene-heptanoyl-CoA (R06412, EC 4.2.1.17). Catalysed by enoyl-CoA hydratase: AOT82_348; 3-hydroxyacyl-CoA dehydrogenase / enoyl-CoA hydratase / 3-hydroxybutyryl-CoA epimerase: AOT82_721; 3-hydroxyacyl-CoA dehydrogenase / enoyl-CoA hydratase / 3-hydroxybutyryl-CoA epimerase / enoyl-CoA isomerase: AOT82_2140.
